De Novo Triacylglycerol Biosynthesis TG(8:0/a-25:0/a-25:0) (SMP0110276, PW111319)

Organism: Bos taurus
Category: Metabolic

Description
A triglyceride (TG, triacylglycerol, TAG, or triacylglyceride) is an ester derived from glycerol and three fatty acids. Triglycerides are the main constituents of body fat in humans and other animals, as well as vegetable fat. They are also present in the blood to enable the bidirectional transference of adipose fat and blood glucose from the liver, and are a major component of human skin oils (Wikipedia). De novo biosynthesis of triglycerides is also known as the phosphatidic acid pathway, and it is mainly associated with the liver and adipose tissue. All membrane-localized enzymes are coloured dark green in the image. First, dihydroxyacetone phosphate (or glycerone phosphate) from glycolysis is used by the cytosolic enzyme glycerol-3-phosphate dehydrogenase [NAD(+)] to synthesize sn-glycerol 3-phosphate. Second, the mitochondrial outer membrane enzyme glycerol-3-phosphate acyltransferase esterifies an acyl-group to the sn-1 position of sn-glycerol 3-phosphate to form 1-acyl-sn-glycerol 3-phosphate (lysophosphatidic acid or LPA). The next three steps are localized to the endoplasmic reticulum membrane. The enzyme 1-acyl-sn-glycerol-3-phosphate acyltransferase converts LPA into phosphatidic acid (1,2-diacyl-sn-glycerol 3-phosphate) by esterifying an acyl-group to the sn-2 position of the glycerol backbone. Next, magnesium-dependent phosphatidate phosphatase catalyzes the conversion of phosphatidic acid into diacylglycerol. Last, the enzyme diacylglycerol O-acyltransferase synthesizes triacylglycerol from diacylglycerol and a fatty acyl-CoA.

Steps
1. NADH + Dihydroxyacetone phosphate + Hydrogen Ion => NAD + Glycerol 3-phosphate; catalysed by Glycerol-3-phosphate dehydrogenase [NAD(+)], cytoplasmic (GPD1)
2. Octanoyl-CoA + Glycerol 3-phosphate => Coenzyme A + LPA(8:0/0:0); catalysed by Dihydroxyacetone phosphate acyltransferase (GNPAT)
3. Transport: LPA(8:0/0:0) [Mitochondrial Outer Membrane] => LPA(8:0/0:0) [Endoplasmic Reticulum Membrane]
4. LPA(8:0/0:0) + Anteisopentacosanoyl-CoA => Coenzyme A + PA(8:0/a-25:0); catalysed by 1-acyl-sn-glycerol-3-phosphate acyltransferase alpha (AGPAT1)
5. PA(8:0/a-25:0) + Water => DG(8:0/a-25:0/0:0) + Phosphate; catalysed by Lipin 1 (LPIN1)
6. Anteisopentacosanoyl-CoA + DG(8:0/a-25:0/0:0) => Coenzyme A + TG(8:0/a-25:0/a-25:0); catalysed by Diacylglycerol O-acyltransferase 1 (DGAT1)

Linked pathways
Glycolysis via Dihydroxyacetone phosphate

Proteins
Glycerol-3-phosphate dehydrogenase [NAD(+)], cytoplasmic (GPD1, Q5EA88); Dihydroxyacetone phosphate acyltransferase (GNPAT, A4IF87); Lipin 1 (LPIN1, E1BPE8); Diacylglycerol O-acyltransferase 1 (DGAT1, Q8MK44); 1-acyl-sn-glycerol-3-phosphate acyltransferase alpha (AGPAT1, Q95JH2)

Metabolites
Anteisopentacosanoyl-CoA; Coenzyme A; DG(8:0/a-25:0/0:0); Dihydroxyacetone phosphate; Glycerol 3-phosphate; Hydrogen Ion; LPA(8:0/0:0); NAD; NADH; Octanoyl-CoA; PA(8:0/a-25:0); Phosphate; TG(8:0/a-25:0/a-25:0); Water